One subsystem of BT (cumbof/muODE), a genome-scale metabolic model of an organism or community that the file does not name: 58 reactions and 3 genes.

1. 2,5-dioxopentanoate:NADP+ 5-oxidoreductase, EC 1.2.1.3
   H2O + NADP + 2,5-Dioxopentanoate <-> 2 H+ + NADPH + 2-Oxoglutarate  (cytosol)
   KEGG R00264; MetaNetX MNXR106443

2. Acetaldehyde:NAD+ oxidoreductase, EC 1.2.1.3
   H2O + NAD + Acetaldehyde -> 2 H+ + NADH + Acetate  (cytosol)
   KEGG R00710; MetaNetX MNXR95749

3. 3-aminopropanal:NAD+ oxidoreductase, EC 1.2.1.3
   2 H+ + NADH + beta-Alanine <-> H2O + NAD + 3-Aminopropanal  (cytosol)
   KEGG R00904; MetaNetX MNXR95748

4. Butanoate:CoA ligase (AMP-forming), EC 6.2.1.2, 6.2.1.3
   ATP + CoA + Butyrate -> H+ + AMP + PPi + Butyryl-CoA  (cytosol)
   Genes: CP092641_1_1436 or CP092641_1_1648 or CP092641_1_642
   KEGG R01176; MetaNetX MNXR106852

5. Palmitate:CoA ligase (AMP-forming), EC 6.2.1.2, 6.2.1.3
   ATP + CoA + Palmitate -> H+ + AMP + PPi + Palmitoyl-CoA  (cytosol)
   Genes: CP092641_1_1436 or CP092641_1_1648 or CP092641_1_642
   KEGG R01280; MetaNetX MNXR99153

6. D-Glyceraldehyde:NAD+ oxidoreductase, EC 1.2.1.3
   H2O + NAD + D-Glyceraldehyde -> 2 H+ + NADH + Glycerate  (cytosol)
   KEGG R01752; MetaNetX MNXR100310

7. 4-Aminobutyraldehyde:NAD+ oxidoreductase, EC 1.2.1.3
   H2O + NADP + 4-Aminobutanal -> 2 H+ + NADPH + GABA  (cytosol)
   KEGG R01986; MetaNetX MNXR94991

8. 4-aminobutanal:NAD+ 1-oxidoreductase, EC 1.2.1.3
   H2O + NAD + 4-Aminobutanal -> 2 H+ + NADH + GABA  (cytosol)
   KEGG R02549; MetaNetX MNXR95191

9. Indole-3-acetaldehyde:NAD+ oxidoreductase, EC 1.2.1.3
   H2O + NAD + Indoleacetaldehyde <-> 2 H+ + NADH + Indoleacetate  (cytosol)
   KEGG R02678; MetaNetX MNXR95744

10. 2-Propyn-1-al:NAD+ oxidoreductase, EC 1.2.1.3
   H2O + NAD + 2-Propyn-1-al <-> 2 H+ + NADH + Propynoate  (cytosol)
   KEGG R02940; MetaNetX MNXR107839

11. D-Glucuronolactone:NAD+ oxidoreductase, EC 1.2.1.3
   2 H2O + NAD + Glucurone -> 3 H+ + NADH + D-Glucarate  (cytosol)
   KEGG R02957; MetaNetX MNXR95753

12. 4-Trimethylammoniobutanal:NAD+ 1-oxidoreductase, EC 1.2.1.3
   H2O + NAD + 4-Trimethylammoniobutanal <-> 2 H+ + NADH + gamma-butyrobetaine  (cytosol)
   KEGG R03283; MetaNetX MNXR108074

13. 3,4-Dihydroxyphenylacetaldehyde:NAD+ oxidoreductase, EC 1.2.1.3
   H2O + NAD + Protocatechuatealdehyde <-> 2 H+ + NADH + Homoprotocatechuate  (cytosol)
   KEGG R03300; MetaNetX MNXR94831

14. (S)-Methylmalonate semialdehyde:NAD+ oxidoreductase, EC 1.2.1.3
   H2O + NAD + 3-Oxo-2-methylpropanoate <-> 2 H+ + NADH + Methylmalonate  (cytosol)

15. Imidazole acetaldehyde:NAD+ oxidoreductase, EC 1.2.1.3
   H2O + NAD + Imidazole acetaldehyde <-> 2 H+ + NADH + 4-Imidazoleacetate  (cytosol)
   KEGG R04065; MetaNetX MNXR95745

16. 3alpha,7alpha-Dihydroxy-5beta-cholestan-26-al:NAD+ oxidoreductase, EC 1.2.1.3
   H2O + NAD + 3alpha,7alpha-Dihydroxy-5beta-cholestan-26-al <-> 2 H+ + NADH + 3alpha,7alpha-Dihydroxy-5beta-cholestanate  (cytosol)
   KEGG R04506; MetaNetX MNXR108934

17. 3,4-Dihydroxymandelaldehyde:NAD+ oxidoreductase, EC 1.2.1.3
   H2O + NAD + 3,4-Dihydroxymandelaldehyde <-> 2 H+ + NADH + Dihydroxymandelic acid  (cytosol)
   KEGG R04882; MetaNetX MNXR109188

18. 3-Methoxy-4-hydroxyphenylglycolaldehyde:NAD+ oxidoreductase, EC 1.2.1.3
   H2O + NAD + 3-Methoxy-4-hydroxyphenylglycolaldehyde <-> 2 H+ + NADH + Vanillylmandelic acid  (cytosol)
   KEGG R04891; MetaNetX MNXR109196

19. 5-Hydroxyindoleacetaldehyde:NAD+ oxidoreductase, EC 1.2.1.3
   H2O + NAD + 5-Hydroxyindoleacetaldehyde <-> 2 H+ + NADH + 5-Hydroxyindoleacetate  (cytosol)
   KEGG R04903; MetaNetX MNXR109205

20. N4-Acetylaminobutanal:NAD+ oxidoreductase, EC 1.2.1.3
   H2O + NAD + N4-Acetylaminobutanal <-> 2 H+ + NADH + 4-Acetamidobutanoate  (cytosol)
   KEGG R05050; MetaNetX MNXR101805

21. Chloroacetaldehyde:NAD+ oxidoreductase, EC 1.2.1.3
   H2O + NAD + 2-Chloroethanal <-> 2 H+ + NADH + Chloroacetic acid  (cytosol)
   KEGG R05286; MetaNetX MNXR109457

22. Aldehyde:NAD+ oxidoreductase, EC 1.2.1.3
   H2O + NAD + Perillaldehyde <-> 2 H+ + NADH + Perillic acid  (cytosol)
   KEGG R06366; MetaNetX MNXR110183

23. FACOAL140(ISO), EC 6.2.1.2, 6.2.1.3
   ATP + CoA + fa1 -> AMP + PPi + fa1coa  (cytosol)
   Genes: CP092641_1_1436 or CP092641_1_1648 or CP092641_1_642

24. FACOAL150(anteiso), EC 6.2.1.2, 6.2.1.3
   ATP + CoA + fa4 -> AMP + PPi + fa4coa  (cytosol)
   Genes: CP092641_1_1436 or CP092641_1_1648 or CP092641_1_642

25. FACOAL150(ISO), EC 6.2.1.2, 6.2.1.3
   ATP + CoA + fa3 -> AMP + PPi + fa3coa  (cytosol)
   Genes: CP092641_1_1436 or CP092641_1_1648 or CP092641_1_642

26. FACOAL160(ISO), EC 6.2.1.2, 6.2.1.3
   ATP + CoA + fa6 -> AMP + PPi + fa6coa  (cytosol)
   Genes: CP092641_1_1436 or CP092641_1_1648 or CP092641_1_642

27. FACOAL170(anteiso), EC 6.2.1.2, 6.2.1.3
   ATP + CoA + fa12 -> AMP + PPi + fa12coa  (cytosol)
   Genes: CP092641_1_1436 or CP092641_1_1648 or CP092641_1_642

28. FACOAL170(ISO), EC 6.2.1.2, 6.2.1.3
   ATP + CoA + fa11 -> AMP + PPi + fa11coa  (cytosol)
   Genes: CP092641_1_1436 or CP092641_1_1648 or CP092641_1_642

29. acyl-coenzyme A ligase, EC 6.2.1.2, 6.2.1.3
   ATP + CoA + Myristic acid -> H+ + AMP + PPi + Myristoyl-CoA  (cytosol)
   Genes: CP092641_1_1436 or CP092641_1_1648 or CP092641_1_642

30. fatty-acid-CoA ligase (decanoate transport via vectoral Co-A coupling), EC 6.2.1.2, 6.2.1.3
   ATP [cytosol] + CoA [cytosol] + H+ [extracellular space] + Decanoate [extracellular space] -> 2 H+ [cytosol] + AMP [cytosol] + PPi [cytosol] + Decanoyl-CoA [cytosol]
   Genes: CP092641_1_1436 or CP092641_1_1648 or CP092641_1_642

31. fatty-acid-CoA ligase (dodecanoate transport via vectoral Co-A coupling), EC 6.2.1.2, 6.2.1.3
   ATP [cytosol] + CoA [cytosol] + H+ [extracellular space] + ddca [extracellular space] -> 2 H+ [cytosol] + AMP [cytosol] + PPi [cytosol] + Lauroyl-CoA [cytosol]
   Genes: CP092641_1_1436 or CP092641_1_1648 or CP092641_1_642

32. fatty-acid-CoA ligase (tetradecanoate transport via vectoral Co-A coupling), EC 6.2.1.2, 6.2.1.3
   ATP [cytosol] + CoA [cytosol] + H+ [extracellular space] + Myristic acid [extracellular space] -> 2 H+ [cytosol] + AMP [cytosol] + PPi [cytosol] + Myristoyl-CoA [cytosol]
   Genes: CP092641_1_1436 or CP092641_1_1648 or CP092641_1_642

33. fatty-acid-CoA ligase (tetradecenoate transport via vectoral Co-A coupling), EC 6.2.1.2, 6.2.1.3
   ATP [cytosol] + CoA [cytosol] + H+ [extracellular space] + tetradecenoate [extracellular space] -> H+ [cytosol] + AMP [cytosol] + PPi [cytosol] + Tetradecenoyl-CoA [cytosol]
   Genes: CP092641_1_1436 or CP092641_1_1648 or CP092641_1_642

34. fatty-acid-CoA ligase (hexadecanoate transport via vectoral Co-A coupling), EC 6.2.1.2, 6.2.1.3
   ATP [cytosol] + CoA [cytosol] + H+ [extracellular space] + Palmitate [extracellular space] -> 2 H+ [cytosol] + AMP [cytosol] + PPi [cytosol] + Palmitoyl-CoA [cytosol]
   Genes: CP092641_1_1436 or CP092641_1_1648 or CP092641_1_642

35. fatty-acid-CoA ligase (hexadecenoate transport via vectoral Co-A coupling), EC 6.2.1.2, 6.2.1.3
   ATP [cytosol] + CoA [cytosol] + H+ [extracellular space] + hexadecenoate [extracellular space] -> H+ [cytosol] + AMP [cytosol] + PPi [cytosol] + Hexadecenoyl-CoA [cytosol]
   Genes: CP092641_1_1436 or CP092641_1_1648 or CP092641_1_642

36. fatty-acid-CoA ligase (octadecanoate transport via vectoral Co-A coupling), EC 6.2.1.2, 6.2.1.3
   ATP [cytosol] + CoA [cytosol] + H+ [extracellular space] + ocdca [extracellular space] -> 2 H+ [cytosol] + AMP [cytosol] + PPi [cytosol] + strcoa [cytosol]
   Genes: CP092641_1_1436 or CP092641_1_1648 or CP092641_1_642

37. fatty-acid-CoA ligase (octadecenoate transport via vectoral Co-A coupling), EC 6.2.1.2, 6.2.1.3
   ATP [cytosol] + CoA [cytosol] + H+ [extracellular space] + octadecenoate [extracellular space] -> H+ [cytosol] + AMP [cytosol] + PPi [cytosol] + Octadecenoyl-CoA [cytosol]
   Genes: CP092641_1_1436 or CP092641_1_1648 or CP092641_1_642

38. fatty-acid-CoA ligase (hexanoate transport via vectoral Co-A coupling), EC 6.2.1.2, 6.2.1.3
   ATP [cytosol] + CoA [cytosol] + H+ [extracellular space] + Hexanoate [extracellular space] -> 2 H+ [cytosol] + AMP [cytosol] + PPi [cytosol] + Hexanoyl-CoA [cytosol]
   Genes: CP092641_1_1436 or CP092641_1_1648 or CP092641_1_642

39. fatty-acid-CoA ligase (octanoate transport via vectoral Co-A coupling), EC 6.2.1.2, 6.2.1.3
   ATP [cytosol] + CoA [cytosol] + H+ [extracellular space] + octanoate [extracellular space] -> 2 H+ [cytosol] + AMP [cytosol] + PPi [cytosol] + Octanoyl-CoA [cytosol]
   Genes: CP092641_1_1436 or CP092641_1_1648 or CP092641_1_642

40. fatty-acid--CoA ligase (octadecynoate), EC 6.2.1.2, 6.2.1.3
   ATP + CoA + octadecynoate -> AMP + PPi + Octadecynoyl-CoA  (cytosol)
   Genes: CP092641_1_1436 or CP092641_1_1648 or CP092641_1_642

41. acyl-coenzyme A ligase, EC 6.2.1.2, 6.2.1.3
   ATP + CoA + ocdca -> H+ + AMP + PPi + strcoa  (cytosol)
   Genes: CP092641_1_1436 or CP092641_1_1648 or CP092641_1_642
   MetaNetX MNXR99164

42. acyl-coenzyme A ligase, EC 6.2.1.2, 6.2.1.3
   ATP + CoA + ddca -> H+ + AMP + PPi + Lauroyl-CoA  (cytosol)
   Genes: CP092641_1_1436 or CP092641_1_1648 or CP092641_1_642
   MetaNetX MNXR120051

43. fatty-acid--CoA ligase (decanoate), peroxisomal, EC 6.2.1.2, 6.2.1.3
   ATP + CoA + Decanoate -> H+ + AMP + PPi + Decanoyl-CoA  (cytosol)
   Genes: CP092641_1_1436 or CP092641_1_1648 or CP092641_1_642
   MetaNetX MNXR118203

44. 1-octanal dehydrogenase (NAD+), EC 1.2.1.3
   H2O + NAD + octanal <-> 2 H+ + NADH + octanoate  (cytosol)
   MetaNetX MNXR95760

45. octanoyl-CoA ligase, EC 6.2.1.2, 6.2.1.3
   ATP + CoA + octanoate -> H+ + AMP + PPi + Octanoyl-CoA  (cytosol)
   Genes: CP092641_1_1436 or CP092641_1_1648 or CP092641_1_642
   MetaNetX MNXR99205

46. fatty aldehyde dehydrogenase, EC 1.2.1.3
   H2O + NAD + 1-Octanal <-> 2 H+ + NADH + octanoate  (cytosol)

47. fatty-acid--CoA ligase (Iso-C16:1), EC 6.2.1.2, 6.2.1.3
   ATP + CoA + Fatty acid (Iso-C16:1) <-> H+ + AMP + PPi + Iso-C16:1 CoA  (cytosol)
   Genes: CP092641_1_1436 or CP092641_1_1648 or CP092641_1_642

48. fatty-acid--CoA ligase (anteiso-C17:1), EC 6.2.1.2, 6.2.1.3
   ATP + CoA + Fatty acid (Anteiso-C17:1) <-> H+ + AMP + PPi + Anteiso-C17:1 CoA  (cytosol)
   Genes: CP092641_1_1436 or CP092641_1_1648 or CP092641_1_642

49. fatty-acid--CoA ligase (Iso-C17:1), EC 6.2.1.2, 6.2.1.3
   ATP + CoA + Fatty acid (Iso-C17:1) <-> H+ + AMP + PPi + Iso-C17:1 CoA  (cytosol)
   Genes: CP092641_1_1436 or CP092641_1_1648 or CP092641_1_642

50. fatty-acid--CoA ligase (Iso-C14:0), EC 6.2.1.2, 6.2.1.3
   ATP + CoA + fa1 -> AMP + PPi + Iso-C14:0 CoA  (cytosol)
   Genes: CP092641_1_1436 or CP092641_1_1648 or CP092641_1_642

51. fatty-acid--CoA ligase (anteiso-C15:0), EC 6.2.1.2, 6.2.1.3
   ATP + CoA + fa4 -> AMP + PPi + Anteiso-C15:0 CoA  (cytosol)
   Genes: CP092641_1_1436 or CP092641_1_1648 or CP092641_1_642

52. fatty-acid--CoA ligase (Iso-C15:0), EC 6.2.1.2, 6.2.1.3
   ATP + CoA + fa3 -> AMP + PPi + Iso-C15:0 CoA  (cytosol)
   Genes: CP092641_1_1436 or CP092641_1_1648 or CP092641_1_642

53. fatty-acid--CoA ligase (Iso-C16:0), EC 6.2.1.2, 6.2.1.3
   ATP + CoA + fa6 -> AMP + PPi + Iso-C16:0 CoA  (cytosol)
   Genes: CP092641_1_1436 or CP092641_1_1648 or CP092641_1_642

54. fatty-acid--CoA ligase (Iso-C17:0), EC 6.2.1.2, 6.2.1.3
   ATP + CoA + fa11 -> AMP + PPi + Iso-C17:0 CoA  (cytosol)
   Genes: CP092641_1_1436 or CP092641_1_1648 or CP092641_1_642

55. acyl coa transferase (c18:1(c9)), EC 6.2.1.2, 6.2.1.3
   ATP + CoA + Oleate -> H+ + AMP + PPi + cis-octadec-9-enoyl-coa  (cytosol)
   Genes: CP092641_1_1436 or CP092641_1_1648 or CP092641_1_642
   MetaNetX MNXR122919

56. aldehyde dehydrogenase, putative / antiquitin, putative, EC 1.2.1.3
   H2O + NADP + Acetaldehyde -> 2 H+ + NADPH + Acetate  (cytosol)

57. 3-Butyn-1-al:NAD+ oxidoreductase, EC 1.2.1.3
   H2O + NAD + 3-Butyn-1-al <-> 2 H+ + NADH + 3-Butynoate  (cytosol)

58. ALDEHYDE DEHYDROGENASE, EC 1.2.1.3
   H2O + NAD + 2-Oxopropanal -> Pyruvate + 2 H+ + NADH  (cytosol)

Subsystem: octane oxidation